output_orthofinder_from_IAI1 (PaulineGHG/aucomana): TCA cycle VIII (Chlamydia)
Organism: an organism or community that the file does not name
6 reactions and 14 genes.

1. 2-oxoglutarate dehydrogenase complex
   2-oxoglutarate + coenzyme A + NAD+ -> succinyl-CoA + CO2 + NADH  (cytosol)
   Genes: (SF0571) or (SF0570)

2. succinyl-CoA synthetase
   succinate + coenzyme A + ATP <-> succinyl-CoA + ADP + phosphate  (cytosol)
   Genes: (SF0568) or (SF0569)

3. aspartate aminotransferase, PLP-dependent
   L-aspartate + 2-oxoglutarate <-> oxaloacetate + L-glutamate  (cytosol)
   Genes: SF0925

4. malate dehydrogenase, NAD(P)-binding
   (S)-malate + NAD+ <-> oxaloacetate + NADH + H+  (cytosol)
   Genes: (SF3276) or (SF1746)

5. fumarate hydratase (fumarase C),aerobic Class II
   (S)-malate <-> H2O + fumarate  (cytosol)
   Genes: (SF1635) or (SF4101) or (SF1634)

6. fumarate reductase (anaerobic)
   an electron-transfer quinone + succinate <-> an electron-transfer quinol + fumarate  (cytosol)
   Genes: (SF4311) or (SF4312) or (SF0573) or (SF0574)

Genes: SF0571, SF0570, SF0925, SF1635, SF4101, SF1634, SF3276, SF1746, SF4311, SF4312, SF0573, SF0574, SF0568, SF0569